# Biosynthesis of cofactors - Candidatus Planktophila sulfonica
KEGG pathway psuf01240
Organism: Candidatus Planktophila sulfonica (Prokaryotes > Bacteria > Actinomycetota > Planktophila)
Projected from a reference pathway through KEGG orthologs, so not all of it need apply to this organism.
Class: Pathway map

Pyrimidine ribonucleotide biosynthesis, UMP => UDP/UTP,CDP/CTP (module M00052, complete in this genome)
1) UMP <=> UDP. ATP + UMP <=> ADP + UDP (R00158, EC 2.7.4.22). Catalysed by uridylate kinase: A1sIA56_04510.
2) UDP <=> UTP. ATP + UDP <=> ADP + UTP (R00156, EC 2.7.4.6). Catalysed by nucleoside-diphosphate kinase: A1sIA56_04660.
3) UTP => CTP. ATP + UTP + Ammonia <=> ADP + Orthophosphate + CTP (R00571, EC 6.3.4.2). Catalysed by CTP synthase: A1sIA56_03175. Alternatively: ATP + UTP + L-Glutamine + H2O <=> ADP + Orthophosphate + CTP + L-Glutamate (R00573, EC 6.3.4.2). Catalysed by CTP synthase: A1sIA56_03175.
4) CTP <=> CDP. ATP + CDP <=> ADP + CTP (R00570, EC 2.7.4.6). Catalysed by nucleoside-diphosphate kinase: A1sIA56_04660.

NAD biosynthesis, aspartate => quinolinate => NAD (module M00115, complete in this genome)
1) L-Aspartate => Iminoaspartate. L-Aspartate + Oxygen <=> Iminoaspartate + Hydrogen peroxide (R00481, EC 1.4.3.16). Catalysed by L-aspartate oxidase: A1sIA56_06075.
2) Iminoaspartate => Quinolinate. Quinolinate + 2 H2O + Orthophosphate <=> Iminoaspartate + Glycerone phosphate (R04292, EC 2.5.1.72). Catalysed by quinolinate synthase: A1sIA56_03850.
3) Quinolinate => Nicotinate D-ribonucleotide. Nicotinate D-ribonucleotide + Diphosphate + CO2 <=> Quinolinate + 5-Phospho-alpha-D-ribose 1-diphosphate (R03348, EC 2.4.2.19). Catalysed by nicotinate-nucleotide pyrophosphorylase (carboxylating): A1sIA56_06070.
4) Nicotinate D-ribonucleotide => Deamino-NAD+. ATP + Nicotinate D-ribonucleotide <=> Diphosphate + Deamino-NAD+ (R03005, EC 2.7.7.18). Catalysed by nicotinate-nucleotide adenylyltransferase: A1sIA56_01935.
5) Deamino-NAD+ => NAD+. ATP + Deamino-NAD+ + L-Glutamine + H2O <=> AMP + Diphosphate + NAD+ + L-Glutamate (R00257, EC 6.3.5.1). Catalysed by NAD+ synthase (glutamine-hydrolysing): A1sIA56_01650.

Coenzyme A biosynthesis, pantothenate => CoA (module M00120, complete in this genome)
1) Pantothenate => D-4'-Phosphopantothenate. ATP + Pantothenate <=> ADP + D-4'-Phosphopantothenate (R03018, EC 2.7.1.33). Catalysed by type III pantothenate kinase: A1sIA56_06065.
2) D-4'-Phosphopantothenate => (R)-4'-Phosphopantothenoyl-L-cysteine. CTP + D-4'-Phosphopantothenate + L-Cysteine <=> CMP + Diphosphate + (R)-4'-Phosphopantothenoyl-L-cysteine (R04231, EC 6.3.2.5). Catalysed by phosphopantothenoylcysteine decarboxylase / phosphopantothenate---cysteine ligase: A1sIA56_03445.
3) (R)-4'-Phosphopantothenoyl-L-cysteine => Pantetheine 4'-phosphate. (R)-4'-Phosphopantothenoyl-L-cysteine <=> Pantetheine 4'-phosphate + CO2 (R03269, EC 4.1.1.36). Catalysed by phosphopantothenoylcysteine decarboxylase / phosphopantothenate---cysteine ligase: A1sIA56_03445.
4) Pantetheine 4'-phosphate => Dephospho-CoA. ATP + Pantetheine 4'-phosphate <=> Diphosphate + Dephospho-CoA (R03035, EC 2.7.7.3). Catalysed by pantetheine-phosphate adenylyltransferase: A1sIA56_04235.
5) Dephospho-CoA => CoA. ATP + Dephospho-CoA <=> ADP + CoA (R00130, EC 2.7.1.24). Catalysed by dephospho-CoA kinase: A1sIA56_02925.

Adenine ribonucleotide biosynthesis, IMP => ADP,ATP (module M00049, complete in this genome)
1) IMP => N6-(1,2-Dicarboxyethyl)-AMP. GTP + IMP + L-Aspartate <=> GDP + Orthophosphate + N6-(1,2-Dicarboxyethyl)-AMP (R01135, EC 6.3.4.4). Catalysed by adenylosuccinate synthase: A1sIA56_06305.
2) N6-(1,2-Dicarboxyethyl)-AMP => AMP. N6-(1,2-Dicarboxyethyl)-AMP <=> Fumarate + AMP (R01083, EC 4.3.2.2). Catalysed by adenylosuccinate lyase: A1sIA56_06295.
3) AMP => ADP. ATP + AMP <=> 2 ADP (R00127, EC 2.7.4.3). Catalysed by adenylate kinase: A1sIA56_05490.
4) ADP => ATP. ATP + NDP <=> ADP + Nucleoside triphosphate (R00331, EC 2.7.4.6). Catalysed by nucleoside-diphosphate kinase: A1sIA56_04660.

Lipoic acid biosynthesis, plants and bacteria, octanoyl-ACP => dihydrolipoyl-E2/H (module M00881, complete in this genome)
1) Octanoyl-[acp] => [Lipoyl-carrier protein E2]-N6-octanoyl-L-lysine. Octanoyl-[acp] + Lipoyl-carrier protein E2 <=> [Lipoyl-carrier protein E2]-N6-octanoyl-L-lysine + Acyl-carrier protein (R12427, EC 2.3.1.181). Catalysed by lipoyl(octanoyl) transferase: A1sIA56_03925.
2) [Lipoyl-carrier protein E2]-N6-octanoyl-L-lysine => Enzyme N6-(dihydrolipoyl)lysine. [Lipoyl-carrier protein E2]-N6-octanoyl-L-lysine + [Fe-S] cluster scaffold protein carrying a [4Fe-4S]2+ cluster + 2 S-Adenosyl-L-methionine + 2 Reduced [2Fe-2S] ferredoxin + 8 H+ <=> Enzyme N6-(dihydrolipoyl)lysine + [Fe-S] cluster scaffold protein + 2 Hydrogen sulfide + 4 Fe2+ + 2 L-Methionine + 2 5'-Deoxyadenosine + 2 Oxidized [2Fe-2S] ferredoxin (R12423, EC 2.8.1.8). Catalysed by lipoyl synthase: A1sIA56_03930.
3) From the substrate of step 1: Octanoyl-[acp] => [Glycine cleavage system H]-N6-octanoyl-L-lysine. Octanoyl-[acp] + Glycine cleavage system H <=> [Glycine cleavage system H]-N6-octanoyl-L-lysine + Acyl-carrier protein (R12428, EC 2.3.1.181). Catalysed by lipoyl(octanoyl) transferase: A1sIA56_03925.
4) [Glycine cleavage system H]-N6-octanoyl-L-lysine => Dihydrolipoylprotein. [Glycine cleavage system H]-N6-octanoyl-L-lysine + [Fe-S] cluster scaffold protein carrying a [4Fe-4S]2+ cluster + 2 S-Adenosyl-L-methionine + 2 Reduced [2Fe-2S] ferredoxin + 8 H+ <=> Dihydrolipoylprotein + [Fe-S] cluster scaffold protein + 2 Hydrogen sulfide + 4 Fe2+ + 2 L-Methionine + 2 5'-Deoxyadenosine + 2 Oxidized [2Fe-2S] ferredoxin (R12424, EC 2.8.1.8). Catalysed by lipoyl synthase: A1sIA56_03930.

Riboflavin biosynthesis, plants and bacteria, GTP => riboflavin/FMN/FAD (module M00125, partly present)
1) GTP => 2,5-Diamino-6-(5-phospho-D-ribosylamino)pyrimidin-4(3H)-one. GTP + 4 H2O <=> Formate + 2,5-Diamino-6-(5-phospho-D-ribosylamino)pyrimidin-4(3H)-one + 2 Orthophosphate (R00425, EC 3.5.4.25). Catalysed by 3,4-dihydroxy 2-butanone 4-phosphate synthase / GTP cyclohydrolase II: A1sIA56_02325.
2) 2,5-Diamino-6-(5-phospho-D-ribosylamino)pyrimidin-4(3H)-one => 5-Amino-6-(5'-phosphoribosylamino)uracil. 2,5-Diamino-6-(5-phospho-D-ribosylamino)pyrimidin-4(3H)-one + H2O <=> 5-Amino-6-(5'-phosphoribosylamino)uracil + Ammonia (R03459, EC 3.5.4.26). Catalysed by diaminohydroxyphosphoribosylaminopyrimidine deaminase / 5-amino-6-(5-phosphoribosylamino)uracil reductase: A1sIA56_02315.
3) 5-Amino-6-(5'-phosphoribosylamino)uracil => 5-Amino-6-(5'-phospho-D-ribitylamino)uracil. 5-Amino-6-(5'-phospho-D-ribitylamino)uracil + NADP+ <=> 5-Amino-6-(5'-phosphoribosylamino)uracil + NADPH + H+ (R03458, EC 1.1.1.193). Catalysed by diaminohydroxyphosphoribosylaminopyrimidine deaminase / 5-amino-6-(5-phosphoribosylamino)uracil reductase: A1sIA56_02315.
4) 5-Amino-6-(5'-phospho-D-ribitylamino)uracil => 5-Amino-6-(1-D-ribitylamino)uracil. Reaction R07280. No gene is listed for this step.
5) New starting compound: D-Ribulose 5-phosphate => L-3,4-Dihydroxybutan-2-one 4-phosphate. D-Ribulose 5-phosphate <=> L-3,4-Dihydroxybutan-2-one 4-phosphate + Formate (R07281, EC 4.1.99.12). Catalysed by 3,4-dihydroxy 2-butanone 4-phosphate synthase / GTP cyclohydrolase II: A1sIA56_02325.
6) 5-Amino-6-(1-D-ribitylamino)uracil + L-3,4-Dihydroxybutan-2-one 4-phosphate => 6,7-Dimethyl-8-(D-ribityl)lumazine. 5-Amino-6-(1-D-ribitylamino)uracil + L-3,4-Dihydroxybutan-2-one 4-phosphate <=> 6,7-Dimethyl-8-(D-ribityl)lumazine + 2 H2O + Orthophosphate (R04457, EC 2.5.1.78). Catalysed by 6,7-dimethyl-8-ribityllumazine synthase: A1sIA56_02330.
7) 6,7-Dimethyl-8-(D-ribityl)lumazine => Riboflavin. 2 6,7-Dimethyl-8-(D-ribityl)lumazine <=> Riboflavin + 5-Amino-6-(1-D-ribitylamino)uracil (R00066, EC 2.5.1.9). Catalysed by riboflavin synthase: A1sIA56_02320.
8) Riboflavin => FMN. ATP + Riboflavin <=> ADP + FMN (R00549, EC 2.7.1.26). Catalysed by riboflavin kinase / FMN adenylyltransferase: A1sIA56_04410.
9) FMN => FAD. ATP + FMN <=> Diphosphate + FAD (R00161, EC 2.7.7.2). Catalysed by riboflavin kinase / FMN adenylyltransferase: A1sIA56_04410.

Menaquinone biosynthesis, chorismate (+ polyprenyl-PP) => menaquinol (module M00116, partly present)
1) Chorismate <=> Isochorismate (R01717, EC 5.4.4.2). Catalysed by menaquinone-specific isochorismate synthase: A1sIA56_05925.
2) Isochorismate => 2-Succinyl-5-enolpyruvyl-6-hydroxy-3-cyclohexene-1-carboxylate. Isochorismate + 2-Oxoglutarate <=> 2-Succinyl-5-enolpyruvyl-6-hydroxy-3-cyclohexene-1-carboxylate + CO2 (R08165, EC 2.2.1.9). Catalysed by 2-succinyl-5-enolpyruvyl-6-hydroxy-3-cyclohexene-1-carboxylate synthase: A1sIA56_05930.
3) 2-Succinyl-5-enolpyruvyl-6-hydroxy-3-cyclohexene-1-carboxylate => (1R,6R)-6-Hydroxy-2-succinylcyclohexa-2,4-diene-1-carboxylate. Reaction R08166. No gene is listed for this step.
4) (1R,6R)-6-Hydroxy-2-succinylcyclohexa-2,4-diene-1-carboxylate => 2-Succinylbenzoate. 2-Succinylbenzoate + H2O <=> (1R,6R)-6-Hydroxy-2-succinylcyclohexa-2,4-diene-1-carboxylate (R04031, EC 4.2.1.113). Catalysed by o-succinylbenzoate synthase: A1sIA56_05935.
5) 2-Succinylbenzoate => 2-Succinylbenzoyl-CoA. ATP + 2-Succinylbenzoate + CoA <=> AMP + Diphosphate + 2-Succinylbenzoyl-CoA (R04030, EC 6.2.1.26). Catalysed by o-succinylbenzoate---CoA ligase: A1sIA56_05945.
6) 2-Succinylbenzoyl-CoA => 1,4-Dihydroxy-2-naphthoyl-CoA. 2-Succinylbenzoyl-CoA <=> 1,4-Dihydroxy-2-naphthoyl-CoA + H2O (R07263, EC 4.1.3.36). Catalysed by naphthoate synthase: A1sIA56_05940.
7) 1,4-Dihydroxy-2-naphthoyl-CoA => 1,4-Dihydroxy-2-naphthoate. Reaction R07262. No gene is listed for this step.
8) 1,4-Dihydroxy-2-naphthoate + all-trans-Polyprenyl diphosphate => Demethylmenaquinol. all-trans-Polyprenyl diphosphate + 1,4-Dihydroxy-2-naphthoate <=> Demethylmenaquinol + Diphosphate + CO2 (R10757, EC 2.5.1.74). Catalysed by 1,4-dihydroxy-2-naphthoate polyprenyltransferase: A1sIA56_05950.
9) Demethylmenaquinol => Menaquinol. Demethylmenaquinol + S-Adenosyl-L-methionine <=> Menaquinol + S-Adenosyl-L-homocysteine (R09736, EC 2.1.1.163). Catalysed by demethylmenaquinone methyltransferase / 2-methoxy-6-polyprenyl-1,4-benzoquinol methylase: A1sIA56_05915.

De novo pyrimidine biosynthesis, glutamine (+ PRPP) => UMP (module M00051, partly present)
1) L-Glutamine => Carbamoyl phosphate. 2 ATP + L-Glutamine + HCO3- + H2O <=> 2 ADP + Orthophosphate + L-Glutamate + Carbamoyl phosphate (R00575, EC 6.3.5.5). Catalysed by carbamoyl-phosphate synthase large subunit: A1sIA56_03475; carbamoyl-phosphate synthase small subunit: A1sIA56_03480.
2) Carbamoyl phosphate => N-Carbamoyl-L-aspartate. Carbamoyl phosphate + L-Aspartate <=> Orthophosphate + N-Carbamoyl-L-aspartate (R01397, EC 2.1.3.2). Catalysed by aspartate carbamoyltransferase catalytic subunit: A1sIA56_03490.
3) N-Carbamoyl-L-aspartate => (S)-Dihydroorotate. (S)-Dihydroorotate + H2O <=> N-Carbamoyl-L-aspartate (R01993, EC 3.5.2.3). Catalysed by dihydroorotase: A1sIA56_03485.
4) (S)-Dihydroorotate => Orotate. (S)-Dihydroorotate + NAD+ <=> Orotate + H+ + NADH (R01869, EC 1.3.1.14). Catalysed by dihydroorotate dehydrogenase electron transfer subunit: A1sIA56_03470; dihydroorotate dehydrogenase (NAD+) catalytic subunit: A1sIA56_03465.
5) Orotate + 5-Phospho-alpha-D-ribose 1-diphosphate => Orotidine 5'-phosphate. Orotidine 5'-phosphate + Diphosphate <=> Orotate + 5-Phospho-alpha-D-ribose 1-diphosphate (R01870, EC 2.4.2.10). Catalysed by orotate phosphoribosyltransferase: A1sIA56_00055.
6) Orotidine 5'-phosphate => UMP. Orotidine 5'-phosphate <=> UMP + CO2 (R00965, EC 4.1.1.23). Catalysed by orotidine-5'-phosphate decarboxylase: A1sIA56_03460.

NAD biosynthesis, tryptophan => quinolinate => NAD (module M00912, partly present)
1) L-Tryptophan => L-Formylkynurenine. L-Tryptophan + Oxygen <=> L-Formylkynurenine (R00678, EC 1.13.11.11). Catalysed by tryptophan 2,3-dioxygenase: A1sIA56_06465.
2) L-Formylkynurenine => L-Kynurenine. Reaction R01959. No gene is listed for this step.
3) L-Kynurenine => 3-Hydroxy-L-kynurenine. Reaction R01960. No gene is listed for this step.
4) 3-Hydroxy-L-kynurenine => 3-Hydroxyanthranilate. 3-Hydroxy-L-kynurenine + H2O <=> 3-Hydroxyanthranilate + L-Alanine (R02668, EC 3.7.1.3). Catalysed by kynureninase: A1sIA56_06460.
5) 3-Hydroxyanthranilate => 2-Amino-3-carboxymuconate semialdehyde. Reaction R02665. No gene is listed for this step.
6) 2-Amino-3-carboxymuconate semialdehyde => Quinolinate. Quinolinate + H2O <=> 2-Amino-3-carboxymuconate semialdehyde (R04293). Non-enzymatic.
7) Quinolinate => Nicotinate D-ribonucleotide. Reaction R03348 (A1sIA56_06070), as in step 3 of module M00115.
8) Nicotinate D-ribonucleotide => Deamino-NAD+. Reaction R03005 (A1sIA56_01935), as in step 4 of module M00115.
9) Deamino-NAD+ => NAD+. Reaction R00257 (A1sIA56_01650), as in step 5 of module M00115.

C1-unit interconversion, prokaryotes (module M00140, partly present)
1) Tetrahydrofolate => 5,10-Methylenetetrahydrofolate. 5,10-Methylenetetrahydrofolate + Glycine + H2O <=> Tetrahydrofolate + L-Serine (R00945, EC 2.1.2.1). Catalysed by glycine hydroxymethyltransferase: A1sIA56_01240, A1sIA56_04825.
2) 5,10-Methylenetetrahydrofolate <=> 5,10-Methenyltetrahydrofolate. 5,10-Methylenetetrahydrofolate + NADP+ <=> 5,10-Methenyltetrahydrofolate + NADPH (R01220, EC 1.5.1.5). Catalysed by methylenetetrahydrofolate dehydrogenase (NADP+) / methenyltetrahydrofolate cyclohydrolase: A1sIA56_05275.
3) 5,10-Methenyltetrahydrofolate <=> 10-Formyltetrahydrofolate. 5,10-Methenyltetrahydrofolate + H2O <=> 10-Formyltetrahydrofolate + H+ (R01655, EC 3.5.4.9). Catalysed by methylenetetrahydrofolate dehydrogenase (NADP+) / methenyltetrahydrofolate cyclohydrolase: A1sIA56_05275.
4) 10-Formyltetrahydrofolate => Tetrahydrofolate. Reaction R00943. No gene is listed for this step.

Pantothenate biosynthesis, valine/L-aspartate => pantothenate (module M00119, partly present)
1) L-Valine <=> 3-Methyl-2-oxobutanoic acid. L-Valine + 2-Oxoglutarate <=> 3-Methyl-2-oxobutanoic acid + L-Glutamate (R01214, EC 2.6.1.42). Catalysed by branched-chain amino acid aminotransferase: A1sIA56_03670, A1sIA56_04545.
2) 3-Methyl-2-oxobutanoic acid => 2-Dehydropantoate. 5,10-Methylenetetrahydrofolate + 3-Methyl-2-oxobutanoic acid + H2O <=> Tetrahydrofolate + 2-Dehydropantoate (R01226, EC 2.1.2.11). Catalysed by 3-methyl-2-oxobutanoate hydroxymethyltransferase: A1sIA56_01645.
3) 2-Dehydropantoate => (R)-Pantoate. Reaction R02472. No gene is listed for this step.
4) New starting compound: L-Aspartate => beta-Alanine. Reaction R00489. No gene is listed for this step.
5) (R)-Pantoate + beta-Alanine => Pantothenate. ATP + (R)-Pantoate + beta-Alanine <=> AMP + Diphosphate + Pantothenate (R02473, EC 6.3.2.1). Catalysed by pantoate--beta-alanine ligase: A1sIA56_06080.

Further reactions
- L-Glutamate => L-Glutamyl-tRNA(Glu). tRNA(Glu) + L-Glutamate + ATP <=> L-Glutamyl-tRNA(Glu) + Diphosphate + AMP (R05578, EC 6.1.1.17). Catalysed by glutamyl-tRNA synthetase: A1sIA56_02030.
- (S)-4-Amino-5-oxopentanoate => 5-Aminolevulinate. 5-Aminolevulinate <=> (S)-4-Amino-5-oxopentanoate (R02272, EC 5.4.3.8). Catalysed by glutamate-1-semialdehyde 2,1-aminomutase: A1sIA56_00310, A1sIA56_06480.
- Malonyl-[acp] methyl ester => 3-Ketoglutaryl-[acp] methyl ester. Malonyl-[acp] methyl ester + Malonyl-[acyl-carrier protein] <=> 3-Ketoglutaryl-[acp] methyl ester + CO2 + Acyl-carrier protein (R10115, EC 2.3.1.179). Catalysed by 3-oxoacyl-[acyl-carrier-protein] synthase II: A1sIA56_01870.
- 3-Ketoglutaryl-[acp] methyl ester => 3-Hydroxyglutaryl-[acp] methyl ester. 3-Ketoglutaryl-[acp] methyl ester + NADPH + H+ <=> 3-Hydroxyglutaryl-[acp] methyl ester + NADP+ (R10116, EC 1.1.1.100). Catalysed by 3-oxoacyl-[acyl-carrier protein] reductase: A1sIA56_03055.
- Glutaryl-[acp] methyl ester => 3-Ketopimeloyl-[acp] methyl ester. Glutaryl-[acp] methyl ester + Malonyl-[acyl-carrier protein] <=> 3-Ketopimeloyl-[acp] methyl ester + CO2 + Acyl-carrier protein (R10119, EC 2.3.1.179). Catalysed by 3-oxoacyl-[acyl-carrier-protein] synthase II: A1sIA56_01870.
- 3-Ketopimeloyl-[acp] methyl ester => 3-Hydroxypimeloyl-[acp] methyl ester. 3-Ketopimeloyl-[acp] methyl ester + NADPH + H+ <=> 3-Hydroxypimeloyl-[acp] methyl ester + NADP+ (R10120, EC 1.1.1.100). Catalysed by 3-oxoacyl-[acyl-carrier protein] reductase: A1sIA56_03055.
- Thiamin monophosphate => Thiamin diphosphate. ATP + Thiamin monophosphate <=> ADP + Thiamin diphosphate (R00617, EC 2.7.4.16). Catalysed by thiamine-monophosphate kinase: A1sIA56_04255.
- 2-Methoxy-6-all-trans-polyprenyl-1,4-benzoquinol => 5-Methoxy-2-methyl-3-(all-trans-polyprenyl)benzene-1,4-diol. S-Adenosyl-L-methionine + 2-Methoxy-6-all-trans-polyprenyl-1,4-benzoquinol <=> S-Adenosyl-L-homocysteine + 5-Methoxy-2-methyl-3-(all-trans-polyprenyl)benzene-1,4-diol (R09737, EC 2.1.1.201). Catalysed by demethylmenaquinone methyltransferase / 2-methoxy-6-polyprenyl-1,4-benzoquinol methylase: A1sIA56_05915.
- Cob(II)yrinate a,c diamide => Adenosyl cobyrinate a,c diamide. 2 ATP + 2 Cob(II)yrinate a,c diamide + [Reduced NADPH---hemoprotein reductase] <=> 2 Triphosphate + 2 Adenosyl cobyrinate a,c diamide + [Oxidized NADPH---hemoprotein reductase] (R12184, EC 2.5.1.17). Catalysed by cob(I)alamin adenosyltransferase: A1sIA56_01305.
- N1-(5-Phospho-alpha-D-ribosyl)-5,6-dimethylbenzimidazole => alpha-Ribazole. N1-(5-Phospho-alpha-D-ribosyl)-5,6-dimethylbenzimidazole + H2O <=> alpha-Ribazole + Orthophosphate (R04594, EC 3.1.3.73). Catalysed by ribonuclease H / adenosylcobalamin/alpha-ribazole phosphatase: A1sIA56_01410.
- D-Fructose 6-phosphate => D-Mannose 6-phosphate. D-Mannose 6-phosphate <=> D-Fructose 6-phosphate (R00772, EC 5.3.1.8). Catalysed by mannose-6-phosphate isomerase: A1sIA56_02280.
- D-Mannose 1-phosphate => GDP-mannose. GTP + D-Mannose 1-phosphate <=> Diphosphate + GDP-mannose (R00885, EC 2.7.7.13). Catalysed by mannose-1-phosphate guanylyltransferase: A1sIA56_04995.
- 7,8-Dihydroneopterin => 6-(Hydroxymethyl)-7,8-dihydropterin. 7,8-Dihydroneopterin <=> Glycolaldehyde + 6-(Hydroxymethyl)-7,8-dihydropterin (R03504, EC 4.1.2.25). Catalysed by 7,8-dihydroneopterin aldolase/epimerase/oxygenase: A1sIA56_06090.
- 6-(Hydroxymethyl)-7,8-dihydropterin => Dihydropteroate. 6-(Hydroxymethyl)-7,8-dihydropterin + 4-Aminobenzoate <=> Dihydropteroate + H2O (R03066, EC 2.5.1.15). Catalysed by dihydropteroate synthase: A1sIA56_06095.
- 6-Hydroxymethyl-7,8-dihydropterin diphosphate => Dihydropteroate. 6-Hydroxymethyl-7,8-dihydropterin diphosphate + 4-Aminobenzoate <=> Diphosphate + Dihydropteroate (R03067, EC 2.5.1.15). Catalysed by dihydropteroate synthase: A1sIA56_06095.
- Dihydropteroate => Dihydrofolate. ATP + Dihydropteroate + L-Glutamate <=> ADP + Orthophosphate + Dihydrofolate (R02237, EC 6.3.2.12, 6.3.2.17). Catalysed by dihydrofolate synthase / folylpolyglutamate synthase: A1sIA56_04670.
- UDP-glucose => UDP-glucuronate. UDP-glucose + H2O + 2 NAD+ <=> UDP-glucuronate + 2 NADH + 2 H+ (R00286, EC 1.1.1.22). Catalysed by UDPglucose 6-dehydrogenase: A1sIA56_05145.
- 2-Oxo-3-hydroxy-4-phosphobutanoate <=> O-Phospho-4-hydroxy-L-threonine. O-Phospho-4-hydroxy-L-threonine + 2-Oxoglutarate <=> 2-Oxo-3-hydroxy-4-phosphobutanoate + L-Glutamate (R05085, EC 2.6.1.52). Catalysed by phosphoserine aminotransferase: A1sIA56_00475.
- Pyridoxine phosphate => Pyridoxal phosphate. Pyridoxine phosphate + Oxygen <=> Hydrogen peroxide + Pyridoxal phosphate (R00278, EC 1.4.3.5). Catalysed by pyridoxamine 5'-phosphate oxidase: A1sIA56_00480.
- Adenylated molybdopterin => Molybdoenzyme molybdenum cofactor. Adenylated molybdopterin + Molybdate <=> Molybdoenzyme molybdenum cofactor + AMP + H2O (R09735, EC 2.10.1.1). Catalysed by molybdopterin molybdotransferase: A1sIA56_00595.
- D-Ribose 5-phosphate + D-Glyceraldehyde 3-phosphate + L-Glutamine => Pyridoxal phosphate. D-Ribose 5-phosphate + D-Glyceraldehyde 3-phosphate + L-Glutamine <=> Pyridoxal phosphate + L-Glutamate + 3 H2O + Orthophosphate (R10089, EC 4.3.3.6). Catalysed by pyridoxal 5'-phosphate synthase pdxS subunit: A1sIA56_03625; pyridoxal 5'-phosphate synthase pdxT subunit: A1sIA56_03620.
- Chorismate => 4-Amino-4-deoxychorismate. Chorismate + L-Glutamine <=> 4-Amino-4-deoxychorismate + L-Glutamate (R01716, EC 2.6.1.85). Catalysed by para-aminobenzoate synthetase component II: A1sIA56_06685; para-aminobenzoate synthetase component I: A1sIA56_03675.
- Heme => Heme O. Heme + H2O + trans,trans-Farnesyl diphosphate <=> Heme O + Diphosphate (R07411, EC 2.5.1.141). Catalysed by heme o synthase: A1sIA56_06140.
- Heme O => Heme A. Heme O + H2O + 2 Acceptor <=> Heme A + 2 Reduced acceptor (R07412, EC 1.17.99.9). Catalysed by heme a synthase: A1sIA56_02995.
- GTP => 7,8-Dihydroneopterin 3'-triphosphate. GTP + H2O <=> 7,8-Dihydroneopterin 3'-triphosphate + Formate (R00424, EC 3.5.4.16). Catalysed by GTP cyclohydrolase IA: A1sIA56_06100.
- NAD+ => NADP+. ATP + NAD+ <=> ADP + NADP+ (R00104, EC 2.7.1.23). Catalysed by NAD+ kinase: A1sIA56_03165.
- Tetrahydrofolate <=> THF-L-glutamate. ATP + Tetrahydrofolate + L-Glutamate <=> ADP + Orthophosphate + THF-L-glutamate (R00942, EC 6.3.2.17). Catalysed by dihydrofolate synthase / folylpolyglutamate synthase: A1sIA56_04670.
- Enzyme N6-(dihydrolipoyl)lysine <=> Enzyme N6-(lipoyl)lysine. Enzyme N6-(dihydrolipoyl)lysine + NAD+ <=> Enzyme N6-(lipoyl)lysine + NADH + H+ (R07618, EC 1.8.1.4). Catalysed by dihydrolipoyl dehydrogenase: A1sIA56_03895.
- L-Methionine => S-Adenosyl-L-methionine. Orthophosphate + Diphosphate + S-Adenosyl-L-methionine <=> ATP + L-Methionine + H2O (R00177, EC 2.5.1.6). Catalysed by S-adenosylmethionine synthetase: A1sIA56_03440.
- Cob(I)alamin => Cobamide coenzyme. ATP + Cob(I)alamin <=> Triphosphate + Cobamide coenzyme (R01492, EC 2.5.1.17). Catalysed by cob(I)alamin adenosyltransferase: A1sIA56_01305.
- L-Cysteine => [Enzyme]-S-sulfanylcysteine. [Enzyme]-cysteine + L-Cysteine <=> [Enzyme]-S-sulfanylcysteine + L-Alanine (R07460, EC 2.8.1.7). Catalysed by cysteine desulfurase: A1sIA56_01920, A1sIA56_03835.
- THF-polyglutamate <=> THF-polyglutamate. ATP + THF-polyglutamate(n) + L-Glutamate <=> ADP + Orthophosphate + THF-polyglutamate(n+1) (R04241, EC 6.3.2.17). Catalysed by dihydrofolate synthase / folylpolyglutamate synthase: A1sIA56_04670.

Other genes on the map
- A1sIA56_06085: 2-amino-4-hydroxy-6-hydroxymethyldihydropteridine diphosphokinase [K00950; EC 2.7.6.3]

Modules complete in this genome
- Adenine ribonucleotide biosynthesis, IMP => ADP,ATP (M00049)
- Pyrimidine ribonucleotide biosynthesis, UMP => UDP/UTP,CDP/CTP (M00052)
- NAD biosynthesis, aspartate => quinolinate => NAD (M00115)
- Coenzyme A biosynthesis, pantothenate => CoA (M00120)
- Lipoic acid biosynthesis, plants and bacteria, octanoyl-ACP => dihydrolipoyl-E2/H (M00881)
- Pyridoxal phosphate biosynthesis, R5P + glyceraldehyde-3P + glutamine => pyridoxal-P (M00916)
